One subsystem of AGORA2 Escherichia coli KTE97, a genome-scale metabolic model of Escherichia coli KTE97, version 2.01: 36 reactions and 43 genes.

1. 2-Aryl-2-methylmalonate carboxy-lyase
   2-Aryl-2-methylmalonate + H+ <-> 2-Arylpropionate + CO2  (cytosol)
   Genes: WP_001283506.1 or WI1_RS11230

2. alcophosphamide:NAD+ oxidoreductase
   Aldophosphamide + H+ + NADH <-> Alcophosphamide + NAD+  (cytosol)
   Genes: WI1_RS16815 or WP_001528388.1 or WI1_RS19550 or WP_000234746.1 or WI1_RS03670 or WI1_RS05255 or WI1_RS21165 or WI1_RS15900 or WP_000737369.1 or WI1_RS01365

3. 2-carboxybenzaldehyde dehydrogenase
   H2O + NAD+ + o-Formylbenzoic acid <-> 2 H+ + NADH + Phthalate  (cytosol)
   Genes: WI1_RS06055 or WP_001289179.1 or WP_000799949.1

4. Cyclohexylamine:oxygen oxidoreductase (deaminating)
   Cyclohexylamine + H2O + O2 -> Cyclohexanone + Hydrogen peroxide + Ammonium  (cytosol)
   Genes: WI1_RS10350 or WP_001094473.1

5. cis-3-Chloro-2-propene-1-ol:NAD+ oxidoreductase
   cis-3-Chloro-2-propene-1-ol + NAD+ <-> cis-3-Chloroallyl aldehyde + H+ + NADH  (cytosol)
   Genes: WI1_RS03670 or WI1_RS19550 or WP_000234746.1 or WP_001528388.1 or WI1_RS16815 or WI1_RS01365 or WI1_RS15900 or WI1_RS21165 or WP_000737369.1 or WI1_RS05255

6. Cephalosporin-C acetylhdrolase
   Cephalosporin C + H2O <-> Acetate + Deacetylcephalosporin C + H+  (cytosol)
   Genes: WP_001298606.1

7. Malonyl-CoA:3,4-dichloroaniline N-malonyltransferase
   3,4-Dichloroaniline + Malonyl-CoA <-> N-(3,4-Dichlorophenyl)-malonamate + CoA  (cytosol)
   Genes: WI1_RS15970 or WP_000187876.1

8. Dichloromethane chloride-lyase (chloride-hydrolysing)
   Dichloromethane + H2O <-> 2 Hydrochloric Acid + formaldehyde  (cytosol)
   Genes: WI1_RS07990 or WP_000281682.1 or WI1_RS04115

9. formaldehyde:NAD+ oxidoreductase (mycothiol-formylating)
   formaldehyde + Mycothiol + NAD+ <-> H+ + NADH + S-Formylmycothiol  (cytosol)
   Genes: WI1_RS06055 or WP_001289179.1 or WP_000799949.1

10. 5,6-dihydro-5-fluorouracil amidohydrolase
   5,6-Dihydro-5-fluorouracil + H2O <-> alpha-Fluoro-beta-ureidopropionic acid + H+  (cytosol)
   Genes: WI1_RS13065 or WI1_RS01945

11. 5-deoxy-5-fluorocytidine aminohydrolase
   5-Deoxy-5-fluorocytidine + H2O + H+ <-> 5-Deoxy-5-fluorouridine + Ammonium  (cytosol)
   Genes: WI1_RS20225

12. N-Formimino-L-aspartate iminohydrolase
   H2O + N-Formimino-L-aspartate <-> N-Formyl-L-aspartate + Ammonium  (cytosol)
   Genes: WI1_RS20295

13. ATP:5-fluorodeoxyuridine 5-phosphotransferase
   5-Fluorodeoxyuridine + ATP <-> 5-Fluorodeoxyuridine monophosphate + ADP  (cytosol)
   Genes: WP_001173653.1

14. fluoroacetaldehyde:L-threonine aldehydetransferase
   Fluoroacetaldehyde + L-threonine <-> 4-Fluoro-L-threonine + Acetaldehyde  (cytosol)
   Genes: WP_000237951.1

15. ATP:5-fluorouridine 5-phosphotransferase
   5-Fluorouridine + ATP <-> 5-Fluorouridine monophosphate + ADP  (cytosol)
   Genes: WP_000808349.1 or WI1_RS09430

16. 5-fluorouridine monophosphate:diphosphate phospho-alpha-D-ribosyl-transferase
   5-Fluorouracil + H+ + 5-Phospho-alpha-D-ribose 1-diphosphate <-> 5-Fluorouridine monophosphate + Diphosphate  (cytosol)
   Genes: WP_000334221.1 or WI1_RS11475

17. ATP:guanidinoethyyl-methyl-phosphate phosphotransferase
   ATP + Guanidinoethyl methyl phosphate <-> ADP + H+ + N-Phosphoguanidinoethyl methyl phosphate  (cytosol)
   Genes: WI1_RS10705 or WP_001296288.1

18. 4-Hydroxybenzoylformate carboxy-lyase
   4-Hydroxybenzoylformate + H+ <-> 4-Hydroxybenzaldehyde (iJN746) + CO2  (cytosol)
   Genes: WI1_RS0123050

19. Trichloroethanol:NAD+ Oxidoreductase, EC 1.1.1.1
   Chloral Hydrate + H+ + NADH -> Trichloroethanol + H2O + NAD+  (cytosol)
   Genes: WI1_RS19550 or WP_000234746.1 or WI1_RS03670 or WP_001528388.1 or WI1_RS16815 or WI1_RS21165 or WI1_RS15900 or WP_000737369.1 or WI1_RS01365 or WI1_RS05255

20. 4-Hydroxymethylsalicylaldehyde: NAD+ Oxidoreductase
   2-Hydroxy-4-hydroxymethyl-benzaldehyde + H2O + NAD+ <-> 4-Hydroxymethylsalicylate + 2 H+ + NADH  (cytosol)
   Genes: WI1_RS06055 or WP_001289179.1 or WP_000799949.1

21. 1-Hydroxy-2-naphthaldehyde: NAD+ Oxidoreductase
   1-Hydroxy-2-naphthaldehyde + H2O + NAD+ <-> 1-Hydroxy-2-naphthoate + 2 H+ + NADH  (cytosol)
   Genes: WP_000799949.1 or WP_001289179.1 or WI1_RS06055

22. 2-hydroxy-6-oxocyclohexane-1-carbonyl-CoA hydrolase (decyclizing)
   6-Oxo-2-hydroxycyclohexane-1-carboxyl-CoA + H2O <-> 3-Hydroxypimelyl-CoA + H+  (cytosol)
   Genes: WI1_RS12225 or WI1_RS21090

23. 4-hydroxy-5-phenyltetrahydro-1,3-oxazin-2-one:NAD+ oxidoreductase
   4-Hydroxy-5-phenyltetrahydro-1,3-oxazin-2-one + NAD+ <-> 5-Phenyl-1,3-oxazinane-2,4-dione + H+ + NADH  (cytosol)
   Genes: WI1_RS03670 or WP_000234746.1 or WI1_RS19550 or WI1_RS16815 or WP_001528388.1 or WI1_RS01365 or WP_000737369.1 or WI1_RS15900 or WI1_RS21165 or WI1_RS05255

24. 3-Isopropylbut-3-enoyl-CoA thioesterase
   3-Isopropylbut-3-enoyl-CoA + H2O <-> 3-Isopropylbut-3-enoic acid + CoA + 2 H+  (cytosol)
   Genes: WI1_RS21090 or WI1_RS12225

25. 2-Ketocyclohexane-1-carboxyl-CoA Hydrolase
   2-Oxocyclohexane-1-carbonyl-CoA + H2O <-> 2 H+ + Pimeloyl-CoA  (cytosol)
   Genes: WI1_RS21090 or WI1_RS12225

26. ATP:5-methyldeoxycytidine-5-phosphate phosphotransferase
   ATP + Deoxy-5-methylcytidylate <-> 5-Methyldeoxycytidine diphosphate + ADP  (cytosol)
   Genes: WP_000224573.1

27. 3-Methylsalicylaldehyde: NAD+ Oxidoreductase
   H2O + 2-Hydroxy-3-methylbenzaldehyde + NAD+ <-> 3-Methylsalicylate + 2 H+ + NADH  (cytosol)
   Genes: WP_001289179.1 or WI1_RS06055 or WP_000799949.1

28. 1-Naphthaldehyde: NAD+ Oxidoreductase
   1-Naphthaldehyde + H2O + NAD+ <-> alpha-Naphthoic acid + 2 H+ + NADH  (cytosol)
   Genes: WP_001289179.1 or WI1_RS06055 or WP_000799949.1

29. 2-Naphthaldehyde: NAD+ Oxidoreductase
   2-Naphthaldehyde + H2O + NAD+ <-> beta-Naphthoic acid + 2 H+ + NADH  (cytosol)
   Genes: WP_000799949.1 or WP_001289179.1 or WI1_RS06055

30. Penicillin hydrolase
   H2O + Penicillin <-> H+ + Penicilloic acid  (cytosol)
   Genes: WI1_RS01945 or WI1_RS13065

31. Pentanamide amidohydrolase
   H2O + Pentanamide <-> Valeric Acid + Ammonium  (cytosol)
   Genes: WP_001533078.1

32. Penicillin G Hydrolase
   H2O + Penicillin G -> Benzylpenicilloic acid + H+  (cytosol)
   Genes: WI1_RS01945 or WI1_RS13065

33. 2-phenyl-1,3-propanediol monocarbamate:NAD+ oxidoreductase
   2-Phenyl-1,3-propanediol monocarbamate + NAD+ <-> 3-Carbamoyl-2-phenylpropionaldehyde + H+ + NADH  (cytosol)
   Genes: WI1_RS01365 or WP_000737369.1 or WI1_RS15900 or WI1_RS21165 or WI1_RS05255 or WI1_RS03670 or WP_000234746.1 or WI1_RS19550 or WI1_RS16815 or WP_001528388.1

34. trans-3-Chloro-2-propene-1-ol:NAD+ oxidoreductase
   NAD+ + trans-3-Chloro-2-propene-1-ol <-> H+ + NADH + trans-3-Chloroallyl aldehyde  (cytosol)
   Genes: WI1_RS03670 or WI1_RS19550 or WP_000234746.1 or WP_001528388.1 or WI1_RS16815 or WI1_RS01365 or WI1_RS21165 or WI1_RS15900 or WP_000737369.1 or WI1_RS05255

35. 6-thioinosine 5-monophosphate:NAD+ oxidoreductase
   6-Thioinosine 5-monophosphate + H2O + NAD+ <-> 6-Thioxanthine 5-monophosphate + H+ + NADH  (cytosol)
   Genes: WP_001296289.1

36. ATP:viomycin O-phosphotransferase
   ATP + Viomycin <-> ADP + H+ + O-Phosphoviomycin  (cytosol)
   Genes: WI1_RS02610 or WP_000002907.1

Genes: WP_001283506.1, WI1_RS11230, WI1_RS16815, WP_001528388.1, WI1_RS19550, WP_000234746.1, WI1_RS03670, WI1_RS05255, WI1_RS21165, WI1_RS15900, WP_000737369.1, WI1_RS01365, WI1_RS06055, WP_001289179.1, WP_000799949.1, WI1_RS10350, WP_001094473.1, WP_001298606.1, WI1_RS15970, WP_000187876.1, WI1_RS07990, WP_000281682.1, WI1_RS04115, WI1_RS13065, WI1_RS01945, WI1_RS20225, WI1_RS20295, WP_001173653.1, WP_000237951.1, WP_000808349.1, WI1_RS09430, WP_000334221.1, WI1_RS11475, WI1_RS10705, WP_001296288.1, WI1_RS0123050, WI1_RS12225, WI1_RS21090, WP_000224573.1, WP_001533078.1, WP_001296289.1, WI1_RS02610, WP_000002907.1

Subsystem: Xenobiotics metabolism